One subsystem of AGORA 1.03 Bifidobacterium mongoliense DSM 21395, a genome-scale metabolic model of Bifidobacterium mongoliense DSM 21395: 108 reactions and 7 genes.

reaction | equation | compartment | EC | gene rule | PMID
3-hydroxyacyl-[acyl-carrier-protein] dehydratase (n-C12:1) | (R)-3-hydroxy-cis-dodec-5-enoyl-[acyl-carrier protein] -> H2O + trans-3-cis-5-dodecenoyl-[acyl-carrier protein] | cytosol | 4.2.1.61 | - | -
3-hydroxyacyl-[acyl-carrier-protein] dehydratase (n-C14:1) | (R)-3-hydroxy-cis-myristol-7-eoyl-[acyl-carrier protein] -> H2O + trans-3-cis-7-myristoleoyl-[acyl-carrier protein] | cytosol | 4.2.1.61 | - | -
3-hydroxyacyl-[acyl-carrier-protein] dehydratase (n-C16:1) | (R)-3-hydroxy-cis-palm-9-eoyl-[acyl-carrier protein] -> H2O + trans-3-cis-9-palmitoleoyl-[acyl-carrier protein] | cytosol | 4.2.1.61 | - | -
3-hydroxyacyl-[acyl-carrier-protein] dehydratase (n-C18:1) | (R)-3-hydroxy-cis-vacc-11-enoyl-[acyl-carrier protein] -> H2O + trans-3-cis-11-vacceoyl-[acyl-carrier protein] | cytosol | 4.2.1.61 | - | -
10-methyl-3-oxo-undecanoyl-ACPNADP+ oxidoreductase | 10-methyl-3-oxo-undecanoyl-ACP + H+ + NADPH <-> 10-methyl-3-hydroxy-undecanoyl-ACP + NADP+ | cytosol | - | g.239961.CDS.12 or g.239961.CDS.1129 | -
12-methyl-3-oxo-tridecanoyl-ACPNADP+ oxidoreductase | 12-methyl-3-oxo-tridecanoyl-ACP + H+ + NADPH <-> 12-methyl-3-hydroxy-tridecanoyl-ACP + NADP+ | cytosol | - | g.239961.CDS.1129 or g.239961.CDS.12 | -
14-methyl-3-oxo-pentadecanoyl-ACPNADP+ oxidoreductase | 14-methyl-3-oxo-pentadecanoyl-ACP + H+ + NADPH <-> 14-methyl-3-hydroxy-pentadecanoyl-ACP + NADP+ | cytosol | - | g.239961.CDS.12 or g.239961.CDS.1129 | -
3-oxoacyl-[acyl-carrier-protein] reductase (n-C4:0) | Acetoacetyl-ACP + H+ + NADPH <-> (3R)-3-Hydroxyacyl-[acyl-carrier protein] + NADP+ | cytosol | 1.1.1.100 | g.239961.CDS.1129 or g.239961.CDS.12 | -
3-hydroxyacyl-[acyl-carrier-protein] dehydratase (n-C4:0) | (3R)-3-Hydroxyacyl-[acyl-carrier protein] -> But-2-enoyl-[acyl-carrier protein] + H2O | cytosol | 4.2.1.58 | - | -
4-methyl-3-oxo-pentanoyl-ACPNADP+ oxidoreductase | 4-methyl-3-oxo-pentanoyl-ACP + H+ + NADPH <-> 4-methyl-3-hydroxy-pentanoyl-ACP + NADP+ | cytosol | - | g.239961.CDS.12 or g.239961.CDS.1129 | -
6-methyl-3-oxo-heptanoyl-ACPNADP+ oxidoreductase | 6-methyl-3-oxo-heptanoyl-ACP + H+ + NADPH <-> 6-methyl-3-hydroxy-heptanoyl-ACP + NADP+ | cytosol | - | g.239961.CDS.1129 or g.239961.CDS.12 | -
8-methyl-3-oxo-nonanoyl-ACPNADP+ oxidoreductase | 8-methyl-3-oxo-nonanoyl-ACP + H+ + NADPH <-> 8-methyl-3-hydroxy-nonanoyl-ACP + NADP+ | cytosol | - | g.239961.CDS.1129 or g.239961.CDS.12 | -
fatty-acid--CoA ligase (tetradecanoate) | ATP + CoA + tetradecanoate (n-C14:0) <-> AMP + Diphosphate + Tetradecanoyl-CoA (n-C14:0CoA) | cytosol | - | g.239961.CDS.1138 or g.239961.CDS.1520 or g.239961.CDS.1068 or g.239961.CDS.697 | -
fatty-acid--CoA ligase (hexadecanoate) | ATP + CoA + Hexadecanoate (n-C16:0) <-> AMP + Palmitoyl-CoA (n-C16:0CoA) + Diphosphate | cytosol | 6.2.1.3 | g.239961.CDS.1520 or g.239961.CDS.1138 or g.239961.CDS.1068 or g.239961.CDS.697 | -
Fatty-Acid- Coenzyme A Ligase (Hexadecenoate) | ATP + CoA + Hexadecenoate (n-C16:1) <-> AMP + Hexadecenoyl-CoA (n-C16:1CoA) + Diphosphate | cytosol | - | g.239961.CDS.1138 or g.239961.CDS.1068 or g.239961.CDS.1520 or g.239961.CDS.697 | -
fatty-acid--CoA ligase (octadecanoate) | ATP + CoA + octadecanoate (n-C18:0) <-> AMP + Diphosphate + Stearoyl-CoA (n-C18:0CoA) | cytosol | 6.2.1.3 | g.239961.CDS.697 or g.239961.CDS.1068 or g.239961.CDS.1138 or g.239961.CDS.1520 | -
fatty-acid--CoA ligase (octadecenoate) | ATP + CoA + octadecenoate (n-C18:1) <-> AMP + Octadecenoyl-CoA (n-C18:1CoA) + Diphosphate | cytosol | - | g.239961.CDS.1138 or g.239961.CDS.1520 or g.239961.CDS.1068 or g.239961.CDS.697 | -
fatty-acid--CoA ligase (ANTEISO15) | ATP + CoA + Fatty acid (Anteiso-C15:0) <-> fa4coa,Anteiso-C15:0 CoA Anteisopentadecanoyl-CoA + AMP + Diphosphate | cytosol | - | g.239961.CDS.1068 or g.239961.CDS.1138 or g.239961.CDS.1520 or g.239961.CDS.697 | -
fatty-acid--CoA ligase (ANTEISO17) | ATP + CoA + Fatty acid (Anteiso-C17:0) <-> fa12coa,Anteiso-C17:0 CoA Anteisoheptadecanoyl-CoA + AMP + Diphosphate | cytosol | - | g.239961.CDS.1520 or g.239961.CDS.1138 or g.239961.CDS.1068 or g.239961.CDS.697 | -
fatty-acid--CoA ligase (ISO14) | ATP + CoA + Fatty acid (Iso-C14:0) <-> AMP + fa1coa,Iso-C14:0 CoA Isotetradecanoyl-CoA + Diphosphate | cytosol | - | g.239961.CDS.1138 or g.239961.CDS.1520 or g.239961.CDS.1068 or g.239961.CDS.697 | -
fatty-acid--CoA ligase (ISO15) | ATP + CoA + Fatty acid (Iso-C15:0) <-> AMP + fa3coa,Iso-C15:0 CoA Isopentadecanoyl-CoA + Diphosphate | cytosol | - | g.239961.CDS.1138 or g.239961.CDS.1068 or g.239961.CDS.1520 or g.239961.CDS.697 | -
fatty-acid--CoA ligase (ISO16) | ATP + CoA + Fatty acid (iso-C16:0) <-> AMP + fa6coa,Iso-C16:0 CoA Isohexadecanoyl-CoA + Diphosphate | cytosol | - | g.239961.CDS.1068 or g.239961.CDS.1138 or g.239961.CDS.1520 or g.239961.CDS.697 | -
fatty-acid--CoA ligase (ISO17) | ATP + CoA + Fatty acid (Iso-C17:0) <-> AMP + fa11coa, Iso-C17:0 CoA Isoheptadecanoyl-CoA + Diphosphate | cytosol | - | g.239961.CDS.1138 or g.239961.CDS.1068 or g.239961.CDS.1520 or g.239961.CDS.697 | -
3-hydroxyacyl-CoA dehydrogenase (acetoacetyl-CoA) | Acetoacetyl-CoA + H+ + NADH <-> (S)-3-hydroxybutanoyl-CoA(4-) + NAD+ | cytosol | 1.1.1.35 | (unknown gene and g.239961.CDS.1026) or g.239961.CDS.1026 | -
3-hydroxyacyl-CoA dehydrogenase (3-oxohexanoyl-CoA) | 3-Oxohexanoyl-CoA + H+ + NADH <-> (S)-3-Hydroxyhexanoyl-CoA + NAD+ | cytosol | 1.1.1.211, 1.1.1.35 | (g.239961.CDS.1026 and unknown gene) or g.239961.CDS.1026 | -
3-hydroxyacyl-CoA dehydrogenase (3-oxooctanoyl-CoA) | 3-Oxooctanoyl-CoA + H+ + NADH <-> (S)-3-Hydroxyoctanoyl-CoA + NAD+ | cytosol | 1.1.1.211, 1.1.1.35 | (unknown gene and g.239961.CDS.1026) or g.239961.CDS.1026 | -
3-hydroxyacyl-CoA dehydrogenase (3-oxodecanoyl-CoA) | 3-Oxodecanoyl-CoA + H+ + NADH <-> (S)-3-Hydroxydecanoyl-CoA + NAD+ | cytosol | 1.1.1.211, 1.1.1.35 | (unknown gene and g.239961.CDS.1026) or g.239961.CDS.1026 | -
3-hydroxyacyl-CoA dehydrogenase (3-oxododecanoyl-CoA) | 3-Oxododecanoyl-CoA + H+ + NADH <-> (S)-3-Hydroxydodecanoyl-CoA + NAD+ | cytosol | 1.1.1.211, 1.1.1.35 | (unknown gene and g.239961.CDS.1026) or g.239961.CDS.1026 | -
3-hydroxyacyl-CoA dehydrogenase (3-oxotetradecanoyl-CoA) | 3-Oxotetradecanoyl-CoA + H+ + NADH <-> (S)-3-Hydroxytetradecanoyl-CoA + NAD+ | cytosol | 1.1.1.211, 1.1.1.35 | (g.239961.CDS.1026 and unknown gene) or g.239961.CDS.1026 | -
3-hydroxyacyl-CoA dehydrogenase (3-oxohexadecanoyl-CoA) | 3-oxopalmitoyl-CoA(4-) + H+ + NADH <-> (S)-3-Hydroxyhexadecanoyl-CoA + NAD+ | cytosol | 1.1.1.211, 1.1.1.35 | (g.239961.CDS.1026 and unknown gene) or g.239961.CDS.1026 | -
3-hydroxyacyl-CoA dehydrogenase (2-Methylacetoacetyl-CoA) | (2S,3S)-3-hydroxy-2-methylbutanoyl-CoA(4-) + NAD+ <-> 2-methylacetoacetyl-CoA(4-) + H+ + NADH | cytosol | 1.1.1.178, 1.1.1.35 | (unknown gene and g.239961.CDS.1026) or g.239961.CDS.1026 | -
3-hydroxyadipyl-CoA dehydrogenase (NADH) | (3S)-3-Hydroxyadipyl-CoA + NAD+ -> H+ + NADH + 3-Oxoadipyl-CoA | cytosol | 1.1.1.157, 1.1.1.35 | (g.239961.CDS.1026 and unknown gene) or g.239961.CDS.1026 | -
3-hydroxyacyl-[acyl-carrier-protein] dehydratase (n-C10:0) | (R)-3-Hydroxydecanoyl-[acyl-carrier protein] -> H2O + trans-Dec-2-enoyl-[acyl-carrier protein] | cytosol | 2.3.1.-, 2.3.1.85, 2.3.1.86 | - | -
10-methyl-3-hydroxy-dodecanoyl-ACP hydro-lyase | 10-methyl-3-hydroxy-dodecanoyl-ACP -> 10-methyl-trans-dodec-2-enoyl-ACP + H2O | cytosol | - | unknown gene | -
10mtddec2eACP[c][e]:nad[c]P+ oxidoreductase (A-specific) | 10-methyl-trans-dodec-2-enoyl-ACP + H+ + NADPH -> 10-methyl-dodecanoyl-ACP + NADP+ | cytosol | - | unknown gene | -
10-methyl-dodecanoyl-ACPmalonyl-[acyl-carrier-protein] C-acyltransferase (decarboxylating) | 10-methyl-dodecanoyl-ACP + H+ + Malonyl-[acyl-carrier protein] -> 12-methyl-3-oxo-tetra-decanoyl-ACP + acyl carrier protein + CO2 | cytosol | - | unknown gene | -
12-methyl-3-oxo-tetra-decanoyl-ACPNADP+ oxidoreductase | 12-methyl-3-oxo-tetra-decanoyl-ACP + H+ + NADPH <-> 12-methyl-3-hydroxy-tetra-decanoyl-ACP + NADP+ | cytosol | - | g.239961.CDS.12 or g.239961.CDS.1129 | -
12-methyl-3-hydroxy-tetra-decanoyl-ACP hydro-lyase | 12-methyl-3-hydroxy-tetra-decanoyl-ACP -> 12-methyl-trans-tetra-dec-2-enoyl-ACP + H2O | cytosol | - | unknown gene | -
12-methyl-trans-tetra-dec-2-enoyl-ACPNAD+ oxidoreductase (A-specific) | 12-methyl-trans-tetra-dec-2-enoyl-ACP + H+ + NADH -> 12-methyl-tetra-decanoyl-ACP + NAD+ | cytosol | - | unknown gene | -
12-methyl-tetra-decanoyl-ACPmalonyl-[acyl-carrier-protein] C-acyltransferase (decarboxylating) | 12-methyl-tetra-decanoyl-ACP + H+ + Malonyl-[acyl-carrier protein] -> 14-methyl-3-oxo-hexa-decanoyl-ACP + acyl carrier protein + CO2 | cytosol | - | unknown gene | -
14-methyl-3-oxo-hexa-decanoyl-ACPNADP+ oxidoreductase | 14-methyl-3-oxo-hexa-decanoyl-ACP + H+ + NADPH <-> 14-methyl-3-hydroxy-hexa-decanoyl-ACP + NADP+ | cytosol | - | g.239961.CDS.1129 or g.239961.CDS.12 | -
14-methyl-3-hydroxy-hexa-decanoyl-ACP hydro-lyase | 14-methyl-3-hydroxy-hexa-decanoyl-ACP -> 14-methyl-trans-hexa-dec-2-enoyl-ACP + H2O | cytosol | - | unknown gene | -
14mtpalm2eACP[c][e]:nad[c]P+ oxidoreductase (A-specific) | 14-methyl-trans-hexa-dec-2-enoyl-ACP + H+ + NADPH -> 14-methyl-hexa-decanoyl-ACP + NADP+ | cytosol | - | unknown gene | -
acyl-[acyl-carrier-protein] synthetase  (n-C18:0) | acyl carrier protein + ATP + octadecanoate (n-C18:0) -> AMP + Octadecanoyl-ACP (n-C18:0ACP) + Diphosphate | cytosol | 6.2.1.20 | - | -
acyl-[acyl-carrier-protein] synthetase  (n-C12:0) | acyl carrier protein + ATP + laurate -> AMP + Dodecanoyl-ACP (n-C12:0ACP) + Diphosphate | cytosol | 6.2.1. | - | -
3-oxoacyl-[acyl-carrier-protein] synthase (n-C14:0) | Dodecanoyl-ACP (n-C12:0ACP) + H+ + Malonyl-[acyl-carrier protein] -> 3-Oxotetradecanoyl-[acyl-carrier protein] + acyl carrier protein + CO2 | cytosol | 2.3.1.86 | unknown gene | -
3-oxoacyl-[acyl-carrier-protein] reductase (n-C14:0) | 3-Oxotetradecanoyl-[acyl-carrier protein] + H+ + NADPH <-> (R)-3-Hydroxytetradecanoyl-[acyl-carrier protein] + NADP+ | cytosol | 1.1.1.100, 2.3.1.-, 2.3.1.85 | g.239961.CDS.1129 or g.239961.CDS.12 | -
3-hydroxyacyl-[acyl-carrier-protein] dehydratase (n-C14:0) | (R)-3-Hydroxytetradecanoyl-[acyl-carrier protein] -> H2O + trans-Tetradec-2-enoyl-[acyl-carrier protein] | cytosol | 2.3.1.-, 2.3.1.85, 2.3.1.86 | - | -
Fatty-acyl-ACP synthase (n-C14:0ACP), reversed | acyl carrier protein + CO2 + H2O + Myristoyl-ACP (n-C14:0ACP) + 2 NADP+ -> Dodecanoyl-ACP (n-C12:0ACP) + 3 H+ + Malonyl-[acyl-carrier protein] + 2 NADPH | cytosol | - | unknown gene | -
3-oxoacyl-[acyl-carrier-protein] synthase (n-C10:0) | H+ + Malonyl-[acyl-carrier protein] + Octanoyl-ACP (n-C8:0ACP) -> 3-Oxodecanoyl-[acyl-carrier protein] + acyl carrier protein + CO2 | cytosol | 2.3.1.86 | - | -
3-oxoacyl-[acyl-carrier-protein] reductase (n-C10:0) | 3-Oxodecanoyl-[acyl-carrier protein] + H+ + NADPH <-> (R)-3-Hydroxydecanoyl-[acyl-carrier protein] + NADP+ | cytosol | 1.1.1.100, 2.3.1.-, 2.3.1.85 | g.239961.CDS.12 or g.239961.CDS.1129 | -
11-methyl-dodecanoyl-ACPmalonyl-[acyl-carrier-protein] C-acyltransferase (decarboxylating) | 11-methyl-dodecanoyl-ACP + H+ + Malonyl-[acyl-carrier protein] -> 13-methyl-3-oxo-tetra-decanoyl-ACP + acyl carrier protein + CO2 | cytosol | - | unknown gene | -
13-methyl-3-oxo-tetra-decanoyl-ACPNADP+ oxidoreductase | 13-methyl-3-oxo-tetra-decanoyl-ACP + H+ + NADPH <-> 13-methyl-3-hydroxy-tetra-decanoyl-ACP + NADP+ | cytosol | - | g.239961.CDS.12 or g.239961.CDS.1129 | -
13-methyl-3-hydroxy-tetra-decanoyl-ACP hydro-lyase | 13-methyl-3-hydroxy-tetra-decanoyl-ACP -> 13-methyl-trans-tetra-dec-2-enoyl-ACP + H2O | cytosol | - | unknown gene | -
13-methyl-trans-tetra-dec-2-enoyl-ACPNAD+ oxidoreductase (A-specific) | 13-methyl-trans-tetra-dec-2-enoyl-ACP + H+ + NADH -> 13-methyl-tetra-decanoyl-ACP + NAD+ | cytosol | - | unknown gene | -
13-methyl-tetra-decanoyl-ACPmalonyl-[acyl-carrier-protein] C-acyltransferase (decarboxylating) | 13-methyl-tetra-decanoyl-ACP + H+ + Malonyl-[acyl-carrier protein] -> 15-methyl-3-oxo-hexa-decanoyl-ACP + acyl carrier protein + CO2 | cytosol | - | unknown gene | -
15-methyl-3-oxo-hexa-decanoyl-ACPNADP+ oxidoreductase | 15-methyl-3-oxo-hexa-decanoyl-ACP + H+ + NADPH <-> 15-methyl-3-hydroxy-hexa-decanoyl-ACP + NADP+ | cytosol | - | g.239961.CDS.12 or g.239961.CDS.1129 | -
15-methyl-3-hydroxy-hexa-decanoyl-ACP hydro-lyase | 15-methyl-3-hydroxy-hexa-decanoyl-ACP -> 15-methyl-trans-hexa-dec-2-enoyl-ACP + H2O | cytosol | - | unknown gene | -
15mtpalm2eACP[c][e]:nad[c]P+ oxidoreductase (A-specific) | 15-methyl-trans-hexa-dec-2-enoyl-ACP + H+ + NADPH -> 15-methyl-hexa-decanoyl-ACP + NADP+ | cytosol | - | unknown gene | -
3-oxoacyl-[acyl-carrier-protein] synthase (n-C12:0) | Decanoyl-ACP (n-C10:0ACP) + H+ + Malonyl-[acyl-carrier protein] -> 3-Oxododecanoyl-[acyl-carrier protein] + acyl carrier protein + CO2 | cytosol | 2.3.1.86 | - | -
3-oxoacyl-[acyl-carrier-protein] reductase (n-C12:0) | 3-Oxododecanoyl-[acyl-carrier protein] + H+ + NADPH <-> (R)-3-Hydroxydodecanoyl-[acyl-carrier protein] + NADP+ | cytosol | 1.1.1.100, 2.3.1.-, 2.3.1.85 | g.239961.CDS.12 or g.239961.CDS.1129 | -
3-hydroxyacyl-[acyl-carrier-protein] dehydratase (n-C12:0) | (R)-3-Hydroxydodecanoyl-[acyl-carrier protein] -> H2O + trans-Dodec-2-enoyl-[acyl-carrier protein] | cytosol | 2.3.1.-, 2.3.1.85, 2.3.1.86 | - | -
3-oxoacyl-[acyl-carrier-protein] synthase (n-C12:1) | cis-dec-3-enoyl-[acyl-carrier protein] (n-C10:1) + H+ + Malonyl-[acyl-carrier protein] -> 3-oxo-cis-dodec-5-enoyl-[acyl-carrier protein] + acyl carrier protein + CO2 | cytosol | 2.3.1.41 | - | -
3-oxoacyl-[acyl-carrier-protein] synthase (n-C14:1) | cis-dodec-5-enoyl-[acyl-carrier protein] (n-C12:1) + H+ + Malonyl-[acyl-carrier protein] -> 3-oxo-cis-myristol-7-eoyl-[acyl-carrier protein] + acyl carrier protein + CO2 | cytosol | 2.3.1.41 | - | -
3-oxoacyl-[acyl-carrier-protein] synthase (n-C16:0) | H+ + Malonyl-[acyl-carrier protein] + Myristoyl-ACP (n-C14:0ACP) -> 3-Oxohexadecanoyl-[acyl-carrier protein] + acyl carrier protein + CO2 | cytosol | 2.3.1.86 | - | -
3-oxoacyl-[acyl-carrier-protein] reductase (n-C16:0) | 3-Oxohexadecanoyl-[acyl-carrier protein] + H+ + NADPH <-> R-3-hydroxypalmitoyl-[acyl-carrier protein] + NADP+ | cytosol | 1.1.1.100, 2.3.1.-, 2.3.1.85 | g.239961.CDS.1129 or g.239961.CDS.12 | -
3-hydroxyacyl-[acyl-carrier-protein] dehydratase (n-C16:0) | R-3-hydroxypalmitoyl-[acyl-carrier protein] -> H2O + trans-Hexadec-2-enoyl-[acyl-carrier protein] | cytosol | 2.3.1.-, 2.3.1.85, 2.3.1.86 | - | -
3-oxoacyl-[acyl-carrier-protein] synthase (n-C16:1) | H+ + Malonyl-[acyl-carrier protein] + cis-tetradec-7-enoyl-[acyl-carrier protein] (n-C14:1) -> 3-oxo-cis-palm-9-eoyl-[acyl-carrier protein] + acyl carrier protein + CO2 | cytosol | 2.3.1.41 | - | -
3-oxoacyl-[acyl-carrier-protein] synthase (n-C18:0) | H+ + Malonyl-[acyl-carrier protein] + Palmitoyl-ACP (n-C16:0ACP) -> 3-Oxooctadecanoyl-[acyl-carrier protein] + acyl carrier protein + CO2 | cytosol | 2.3.1.41 | - | -
3-oxoacyl-[acyl-carrier-protein] reductase (n-C18:0) | 3-Oxooctadecanoyl-[acyl-carrier protein] + H+ + NADPH <-> (R)-3-Hydroxyoctadecanoyl-[acyl-carrier protein] + NADP+ | cytosol | 1.1.1.100 | g.239961.CDS.1129 or g.239961.CDS.12 | -
3-hydroxyacyl-[acyl-carrier-protein] dehydratase (n-C18:0) | (R)-3-Hydroxyoctadecanoyl-[acyl-carrier protein] -> H2O + trans-octadec-2-enoyl-[acyl-carrier protein] | cytosol | 2.3.1.-, 4.2.1.-, 4.2.1.61 | - | -
3-oxoacyl-[acyl-carrier-protein] synthase (n-C18:1) | H+ + cis-hexadec-9-enoyl-[acyl-carrier protein] (n-C16:1) + Malonyl-[acyl-carrier protein] -> 3-oxo-cis-vacc-11-enoyl-[acyl-carrier protein] + acyl carrier protein + CO2 | cytosol | 2.3.1.179 | - | -
3-methylbutanoyl-ACPmalonyl-[acyl-carrier-protein] C-acyltransferase (decarboxylating) | 3-methylbutanoyl-ACP,isovaleryl-ACP + H+ + Malonyl-[acyl-carrier protein] -> 5-methyl-3-oxo-hexanoyl-ACP + acyl carrier protein + CO2 | cytosol | - | unknown gene | -
5-methyl-3-oxo-hexanoyl-ACPNADP+ oxidoreductase | 5-methyl-3-oxo-hexanoyl-ACP + H+ + NADPH <-> 5-methyl-3-hydroxy-hexanoyl-ACP + NADP+ | cytosol | - | g.239961.CDS.1129 or g.239961.CDS.12 | -
5-methyl-3-hydroxy-hexanoyl-ACP hydro-lyase | 5-methyl-3-hydroxy-hexanoyl-ACP -> 5-methyl-trans-hex-2-enoyl-ACP + H2O | cytosol | - | unknown gene | -
5mthex2eACP[c][e]:nad[c]P+ oxidoreductase (A-specific) | 5-methyl-trans-hex-2-enoyl-ACP + H+ + NADPH -> 5-methyl-hexanoyl-ACP + NADP+ | cytosol | - | unknown gene | -
5-methyl-hexanoyl-ACPmalonyl-[acyl-carrier-protein] C-acyltransferase (decarboxylating) | 5-methyl-hexanoyl-ACP + H+ + Malonyl-[acyl-carrier protein] -> 7-methyl-3-oxo-octanoyl-ACP + acyl carrier protein + CO2 | cytosol | - | unknown gene | -
7-methyl-3-oxo-octanoyl-ACPNADP+ oxidoreductase | 7-methyl-3-oxo-octanoyl-ACP + H+ + NADPH <-> 7-methyl-3-hydroxy-octanoyl-ACP + NADP+ | cytosol | - | g.239961.CDS.12 or g.239961.CDS.1129 | -
7-methyl-3-hydroxy-octanoyl-ACP hydro-lyase | 7-methyl-3-hydroxy-octanoyl-ACP -> 7-methyl-trans-oct-2-enoyl-ACP + H2O | cytosol | - | unknown gene | -
7mtoct2eACP[c][e]:nad[c]P+ oxidoreductase (A-specific) | 7-methyl-trans-oct-2-enoyl-ACP + H+ + NADPH -> 7-methyl-octanoyl-ACP + NADP+ | cytosol | - | unknown gene | -
7-methyl-octanoyl-ACPmalonyl-[acyl-carrier-protein] C-acyltransferase (decarboxylating) | 7-methyl-octanoyl-ACP + H+ + Malonyl-[acyl-carrier protein] -> 9-methyl-3-oxo-decanoyl-ACP + acyl carrier protein + CO2 | cytosol | - | unknown gene | -
9-methyl-3-oxo-decanoyl-ACPNADP+ oxidoreductase | 9-methyl-3-oxo-decanoyl-ACP + H+ + NADPH <-> 9-methyl-3-hydroxy-decanoyl-ACP + NADP+ | cytosol | - | g.239961.CDS.12 or g.239961.CDS.1129 | -
9-methyl-3-hydroxy-decanoyl-ACP hydro-lyase | 9-methyl-3-hydroxy-decanoyl-ACP -> 9-methyl-trans-dec-2-enoyl-ACP + H2O | cytosol | - | unknown gene | -
9-methyl-trans-dec-2-enoyl-ACPNAD+ oxidoreductase (A-specific) | 9-methyl-trans-dec-2-enoyl-ACP + H+ + NADH -> 9-methyl-decanoyl-ACP + NAD+ | cytosol | - | unknown gene | -
9-methyl-decanoyl-ACPmalonyl-[acyl-carrier-protein] C-acyltransferase (decarboxylating) | 9-methyl-decanoyl-ACP + H+ + Malonyl-[acyl-carrier protein] -> 11-methyl-3-oxo-dodecanoyl-ACP + acyl carrier protein + CO2 | cytosol | - | unknown gene | -
11-methyl-3-oxo-dodecanoyl-ACPNADP+ oxidoreductase | 11-methyl-3-oxo-dodecanoyl-ACP + H+ + NADPH <-> 11-methyl-3-hydroxy-dodecanoyl-ACP + NADP+ | cytosol | - | g.239961.CDS.1129 or g.239961.CDS.12 | -
11-methyl-3-hydroxy-dodecanoyl-ACP hydro-lyase | 11-methyl-3-hydroxy-dodecanoyl-ACP -> 11-methyl-trans-dodec-2-enoyl-ACP + H2O | cytosol | - | unknown gene | -
11-methyl-trans-dodec-2-enoyl-ACPNAD+ oxidoreductase (A-specific) | 11-methyl-trans-dodec-2-enoyl-ACP + H+ + NADH -> 11-methyl-dodecanoyl-ACP + NAD+ | cytosol | - | unknown gene | -
4-methyl-3-oxo-hexanoyl-ACPmalonyl-[acyl-carrier-protein] C-acyltransferase (decarboxylating) | 2-methylbutanoyl-ACP,2-methylbutyryl-ACP + H+ + Malonyl-[acyl-carrier protein] -> 4-methyl-3-oxo-hexanoyl-ACP + acyl carrier protein + CO2 | cytosol | - | unknown gene | -
4-methyl-3-oxo-hexanoyl-ACPNADP+ oxidoreductase | 4-methyl-3-oxo-hexanoyl-ACP + H+ + NADPH <-> 4-methyl-3-hydroxy-hexanoyl-ACP + NADP+ | cytosol | - | g.239961.CDS.1129 or g.239961.CDS.12 | -
4-methyl-3-hydroxy-hexanoyl-ACP hydro-lyase | 4-methyl-3-hydroxy-hexanoyl-ACP -> 4-methyl-trans-hex-2-enoyl-ACP + H2O | cytosol | - | unknown gene | -
4mthex2eACP[c][e]:nad[c]P+ oxidoreductase (A-specific) | 4-methyl-trans-hex-2-enoyl-ACP + H+ + NADPH -> 4-methyl-hexanoyl-ACP + NADP+ | cytosol | - | unknown gene | -
4-methyl-hexanoyl-ACPmalonyl-[acyl-carrier-protein] C-acyltransferase (decarboxylating) | 4-methyl-hexanoyl-ACP + H+ + Malonyl-[acyl-carrier protein] -> 6-methyl-3-oxo-octanoyl-ACP + acyl carrier protein + CO2 | cytosol | - | unknown gene | -
6-methyl-3-oxo-octanoyl-ACPNADP+ oxidoreductase | 6-methyl-3-oxo-octanoyl-ACP + H+ + NADPH <-> 6-methyl-3-hydroxy-octanoyl-ACP + NADP+ | cytosol | - | g.239961.CDS.12 or g.239961.CDS.1129 | -
6-methyl-3-hydroxy-octanoyl-ACP hydro-lyase | 6-methyl-3-hydroxy-octanoyl-ACP -> 6-methyl-trans-oct-2-enoyl-ACP + H2O | cytosol | - | unknown gene | -
6-methyl-trans-oct-2-enoyl-ACPNAD+ oxidoreductase (A-specific) | 6-methyl-trans-oct-2-enoyl-ACP + H+ + NADH -> 6-methyl-octanoyl-ACP + NAD+ | cytosol | - | unknown gene | -
6-methyl-octanoyl-ACPmalonyl-[acyl-carrier-protein] C-acyltransferase (decarboxylating) | 6-methyl-octanoyl-ACP + H+ + Malonyl-[acyl-carrier protein] -> 8-methyl-3-oxo-decanoyl-ACP + acyl carrier protein + CO2 | cytosol | - | unknown gene | -
8-methyl-3-oxo-decanoyl-ACPNADP+ oxidoreductase | 8-methyl-3-oxo-decanoyl-ACP + H+ + NADPH <-> 8-methyl-3-hydroxy-decanoyl-ACP + NADP+ | cytosol | - | g.239961.CDS.12 or g.239961.CDS.1129 | -
8-methyl-3-hydroxy-decanoyl-ACP hydro-lyase | 8-methyl-3-hydroxy-decanoyl-ACP -> 8-methyl-trans-dec-2-enoyl-ACP + H2O | cytosol | - | unknown gene | -
8mtdec2eACP[c][e]:nad[c]P+ oxidoreductase (A-specific) | 8-methyl-trans-dec-2-enoyl-ACP + H+ + NADPH -> 8-methyl-decanoyl-ACP + NADP+ | cytosol | - | unknown gene | -
8-methyl-decanoyl-ACPmalonyl-[acyl-carrier-protein] C-acyltransferase (decarboxylating) | 8-methyl-decanoyl-ACP + H+ + Malonyl-[acyl-carrier protein] -> 10-methyl-3-oxo-dodecanoyl-ACP + acyl carrier protein + CO2 | cytosol | - | unknown gene | -
10-methyl-3-oxo-dodecanoyl-ACPNADP+ oxidoreductase | 10-methyl-3-oxo-dodecanoyl-ACP + H+ + NADPH <-> 10-methyl-3-hydroxy-dodecanoyl-ACP + NADP+ | cytosol | - | g.239961.CDS.1129 or g.239961.CDS.12 | -
3-oxoacyl-[acyl-carrier-protein] synthase (n-C6:0) | Butyryl-ACP (n-C4:0ACP) + H+ + Malonyl-[acyl-carrier protein] -> 3-Oxohexanoyl-[acyl-carrier protein] + acyl carrier protein + CO2 | cytosol | 2.3.1.86 | - | -
3-oxoacyl-[acyl-carrier-protein] reductase (n-C6:0) | 3-Oxohexanoyl-[acyl-carrier protein] + H+ + NADPH <-> (R)-3-Hydroxyhexanoyl-[acyl-carrier protein] + NADP+ | cytosol | 1.1.1.100, 2.3.1.-, 2.3.1.85 | g.239961.CDS.1129 or g.239961.CDS.12 | -
3-hydroxyacyl-[acyl-carrier-protein] dehydratase (n-C6:0) | (R)-3-Hydroxyhexanoyl-[acyl-carrier protein] -> H2O + trans-Hex-2-enoyl-[acyl-carrier protein] | cytosol | 2.3.1.-, 2.3.1.85, 2.3.1.86 | - | -
3-oxoacyl-[acyl-carrier-protein] synthase (n-C8:0) | H+ + Hexanoyl-ACP (n-C6:0ACP) + Malonyl-[acyl-carrier protein] -> 3-Oxooctanoyl-[acyl-carrier protein] + acyl carrier protein + CO2 | cytosol | 2.3.1.86 | - | -
3-oxoacyl-[acyl-carrier-protein] reductase (n-C8:0) | 3-Oxooctanoyl-[acyl-carrier protein] + H+ + NADPH <-> (R)-3-Hydroxyoctanoyl-[acyl-carrier protein] + NADP+ | cytosol | 1.1.1.100, 2.3.1.-, 2.3.1.85 | g.239961.CDS.1129 or g.239961.CDS.12 | -
3-hydroxyacyl-[acyl-carrier-protein] dehydratase (n-C8:0) | (R)-3-Hydroxyoctanoyl-[acyl-carrier protein] -> H2O + trans-Oct-2-enoyl-[acyl-carrier protein] | cytosol | 2.3.1.-, 2.3.1.85, 2.3.1.86 | - | -

Genes: g.239961.CDS.12, g.239961.CDS.1129, g.239961.CDS.1138, g.239961.CDS.1520, g.239961.CDS.1068, g.239961.CDS.697, g.239961.CDS.1026

Subsystem: Fatty acid synthesis